Ubiquinone and other terpenoid-quinone biosynthesis in Akkermansia sp. CAG:344
Subsystem of 1262691.0 (lanl/friendlyNets), a genome-scale metabolic model of Akkermansia sp. CAG:344. It holds 12 reactions and 10 genes.
The model file names no subsystems; reactions are grouped by the subsystem or pathway that their identifiers have in BiGG, VMH, KEGG or MetaCyc, so a group may be only a fragment of its pathway.

1. L-Tyrosine:2-oxoglutarate aminotransferase (rxn00527_c0), EC 2.6.1.1, 2.6.1.5, 2.6.1.57
   2-Oxoglutarate + L-Tyrosine <=> L-Glutamate + p-hydroxyphenylpyruvate  (cytosol)
   Genes: CDD95228.1 or CDD95185.1 or CDD96983.1 or CDD93416.1

2. Chorismate hydroxymutase (rxn01258_c0), EC 5.4.4.2, 5.4.99.6
   Chorismate <=> Isochorismate  (cytosol)
   Genes: CDD95751.1

3. 2-succinyl-5-enolpyruvyl-6-hydroxy-3-cyclohexene-1-carboxylate synthase (rxn11702_c0), EC 2.2.1.9
   2-Oxoglutarate + H+ + Isochorismate => CO2 + 2-Succinyl-5-enolpyruvyl-6-hydroxy-3-cyclohexene-1-carboxylate  (cytosol)
   Genes: CDD93341.1

4. 2-succinyl-6-hydroxy-2,4-cyclohexadiene-1-carboxylate synthase (rxn11703_c0), EC 4.2.99.20
   2-Succinyl-5-enolpyruvyl-6-hydroxy-3-cyclohexene-1-carboxylate => SHCHC + Pyruvate  (cytosol)
   Genes: CDD94808.1

5. (1R,6R)-6-hydroxy-2-succinylcyclohexa-2,4-diene-1-carboxylate hydrolyase (2-succinylbenzoate-forming) (rxn02832_c0), EC 4.2.1.113
   SHCHC => H2O + Succinylbenzoate  (cytosol)

6. O-Succinylbenzoate:CoA ligase (AMP-forming) (rxn02831_c0), EC 6.2.1.26
   Succinylbenzoate + ATP + CoA => PPi + AMP + H+ + Succinylbenzoyl-CoA  (cytosol)
   Genes: CDD93480.1

7. 4-(2-carboxyphenyl)-4-oxobutanoyl-CoA dehydratase (cyclizing) (rxn05024_c0), EC 4.1.3.36
   H+ + Succinylbenzoyl-CoA => 1,4-Dihydroxy-2-naphthoyl-CoA + H2O  (cytosol)
   Genes: CDD94414.1

8. chorismate pyruvate-lyase (4-hydroxybenzoate-forming) (rxn00966_c0), EC 4.1.3.40
   Chorismate => 4-Hydroxybenzoate + Pyruvate  (cytosol)

9. all-trans-octaprenyl-diphosphate:4-hydroxybenzoate 3-octaprenyltransferase (rxn03893_c0), EC 2.5.1.-, 2.5.1.39
   4-Hydroxybenzoate + Farnesylfarnesylgeraniol => 3-Octaprenyl-4-hydroxybenzoate + PPi + H+  (cytosol)

10. rxn03396 (rxn03396_c0), EC 1.14.13.-
   2-Octaprenyl-6-methoxyphenol + NADPH + O2 => H2O + NADP + H+ + 2-Octaprenyl-6-methoxy-1,4-benzoquinone  (cytosol)

11. rxn03397_c0, EC 2.1.1.201
   2-Octaprenyl-6-methoxy-1,4-benzoquinone + S-Adenosyl-L-methionine => 2-Octaprenyl-3-methyl-6-methoxy-1,4-benzoquinone + S-Adenosyl-homocysteine + H+  (cytosol)
   Genes: CDD98011.1

12. 2-Octaprenyl-3-methyl-6-methoxy-1,4-benzoquinone ,NADPH2:oxygen oxidoreductase (rxn04139_c0), EC 1.14.13.-
   NADPH + O2 + H+ + 2-Octaprenyl-3-methyl-6-methoxy-1,4-benzoquinone => 2-Octaprenyl-3-methyl-5-hydroxy-6-methoxy-1,4-benzoquinone + H2O + NADP  (cytosol)

Genes: CDD98011.1, CDD94808.1, CDD95228.1, CDD95185.1, CDD96983.1, CDD93416.1, CDD93341.1, CDD94414.1, CDD93480.1, CDD95751.1